AGORA2 Enterococcus faecalis SS 7: Glyoxylate and dicarboxylate metabolism
Organism: Enterococcus faecalis SS 7
3 reactions and 2 genes.

1. Phosphoglycolate Phosphatase, EC 3.1.3.18
   2-phosphonatoglycolate(3-) + H2O => glycolate + phosphate  (cytosol)
   Genes: WO3_RS15740

2. tartronate semialdehyde reductase irreversible
   2-Hydroxy-3-oxopropanoate + H+ + NADH => D-glycerate + NAD+  (cytosol)
   Genes: WO3_RS15585

3. tartronate semialdehyde reductase, NADP, EC 1.1.1.60
   2-Hydroxy-3-oxopropanoate + H+ + NADPH <=> D-glycerate + NADP+  (cytosol)
   Genes: WO3_RS15585

Genes: WO3_RS15740, WO3_RS15585